Path2Models BMID000000141748: Propanoate metabolism
Organism: Microbacterium testaceum (strain StLB037)
21 reactions and 20 genes.
The model assigns no subsystems; reactions are grouped by the KEGG pathway of their KEGG reaction, so a group may be only a fragment of its pathway. Arrows are two-way because the pipeline did not curate directions.

1. Acetyl-CoA:acetyl-CoA C-acetyltransferase, EC 2.3.1.16, 2.3.1.9
   CoA + acetoacetyl-CoA(4-) ⇌ 2 acetyl-CoA(4-)  (intracellular)
   Genes: MTES_1930 or MTES_1943 or MTES_3189

2. 3-Oxopropanoate:NAD+ oxidoreductase (decarboxylating, CoA-acetylating), EC 1.2.1.-, 1.2.1.18, 1.2.1.27
   CoA + 3-oxopropanoate + NAD(+) ⇌ NADH(2-) + CO(2) + acetyl-CoA(4-)  (intracellular)
   Genes: MTES_0143

3. 3-Oxopropanoate:NADP+ oxidoreductase (decarboxylating, CoA-acetylating), EC 1.2.1.-, 1.2.1.18
   CO(2) + acetyl-CoA(4-) + NADPH ⇌ CoA + 3-oxopropanoate + NADP(+)  (intracellular)
   Genes: MTES_0143

4. beta-alanine:2-oxoglutarate aminotransferase, EC 2.6.1.19, 2.6.1.55
   3-oxopropanoate + L-glutamate ⇌ beta-alanine zwitterion + 2-oxoglutarate  (intracellular)
   Genes: MTES_0144 or MTES_2457 or MetaCyc_GJFH_225_MONOMER

5. L-Alanine:3-oxopropanoate aminotransferase, EC 2.6.1.18
   3-oxopropanoate + L-alanine zwitterion ⇌ beta-alanine zwitterion + pyruvate  (intracellular)
   Genes: MTES_0144 or MTES_2457

6. (2S,3R)-3-hydroxybutane-1,2,3-tricarboxylate pyruvate-lyase (succinate-forming), EC 4.1.3.30
   pyruvate + succinate(2-) ⇌ (2S,3R)-3-hydroxybutane-1,2,3-tricarboxylate  (intracellular)
   Genes: MTES_2663

7. 3-oxopropanoate:NADP+ oxidoreductase (CoA-malonylating), EC 1.2.1.-, 1.2.1.18, 1.2.1.75
   H(+) + malonyl-CoA(5-) + NADPH ⇌ CoA + 3-oxopropanoate + NADP(+)  (intracellular)
   Genes: MTES_0143

8. Propan-2-ol:NADP+ oxidoreductase, EC 1.1.1.2, 1.1.1.80
   H(+) + acetone + NADPH ⇌ propan-2-ol + NADP(+)  (intracellular)

9. Acetyl-CoA:carbon-dioxide ligase (ADP-forming), EC 6.4.1.2
   H(+) + malonyl-CoA(5-) + ADP + phosphate ⇌ acetyl-CoA(4-) + ATP + bicarbonate  (intracellular)
   Genes: MTES_0597 or MTES_1634

10. Propanoyl-CoA:carbon-dioxide ligase (ADP-forming), EC 6.4.1.3
   H(+) + (S)-methylmalonyl-CoA(5-) + ADP + phosphate ⇌ ATP + bicarbonate + propionyl-CoA(4-)  (intracellular)
   Genes: MTES_0590

11. (S)-Methylmalonate semialdehyde:NAD+ oxidoreductase (CoA-propanoylating), EC 1.2.1.27
   CoA + NAD(+) + (S)-methylmalonate semialdehyde ⇌ NADH(2-) + CO(2) + propionyl-CoA(4-)  (intracellular)
   Genes: MTES_0143

12. 3-Oxopropanoate:NAD+ oxidoreductase (decarboxylating, CoA-acetylating), EC 1.2.1.18
   H(+) + NADH(2-) + (R)-methylmalonyl-CoA(5-) ⇌ CoA + NAD(+) + (S)-methylmalonate semialdehyde  (intracellular)
   Genes: MTES_0143

13. 2-Hydroxybutyrate:NAD+ oxidoreductase, EC 1.1.1.27
   H(+) + NADH(2-) + 2-oxobutanoate ⇌ 2-hydroxybutyrate + NAD(+)  (intracellular)
   Genes: MTES_1051

14. propanoyl-CoA:phosphate propanoyltransferase, EC 2.3.1.8, 2.3.1.n10
   CoA + propanoyl phosphate ⇌ propionyl-CoA(4-) + phosphate  (intracellular)
   Genes: MTES_2624

15. Propionyladenylate:CoA propionyltransferase, EC 6.2.1.1, 6.2.1.17
   H(+) + AMP + propionyl-CoA(4-) ⇌ CoA + propanoyl-AMP(1-)  (intracellular)
   Genes: MTES_2362 or MTES_2666

16. ATP:propanoate adenylyltransferase, EC 2.8.3.1, 6.2.1.1, 6.2.1.17
   H(+) + ATP + propionate ⇌ diphosphate(3-) + propanoyl-AMP(1-)  (intracellular)
   Genes: MTES_2362 or MTES_2666

17. 3-Hydroxypropionyl-CoA hydro-lyase, EC 4.2.1.116, 4.2.1.17
   H2O + acryloyl-CoA(4-) ⇌ 3-hydroxypropanoyl-CoA(4-)  (intracellular)
   Genes: MTES_1885

18. 2-Hydroxybutane-1,2,3-tricarboxylate hydro-lyase, EC 4.2.1.79
   (2R,3S)-2-methylcitrate ⇌ (Z)-but-2-ene-1,2,3-tricarboxylate + H2O  (intracellular)
   Genes: MTES_2664

19. ATP:propanoate phosphotransferase, EC 2.7.2.1, 2.7.2.15
   ATP + propionate ⇌ propanoyl phosphate + ADP  (intracellular)
   Genes: MTES_2625

20. Succinate:CoA ligase (ADP-forming), EC 6.2.1.4, 6.2.1.5
   ADP + phosphate + succinyl-CoA(5-) ⇌ CoA + succinate(2-) + ATP  (intracellular)
   Genes: MTES_0717 or MTES_0718

21. Succinate:CoA ligase (GDP-forming), EC 6.2.1.4
   H(+) + CoA + succinate(2-) + GTP ⇌ GDP(2-) + phosphate + succinyl-CoA(5-)  (intracellular)
   Genes: MTES_0717 or MTES_0718

Genes: MTES_0717, MTES_0718, MTES_1930, MTES_1943, MTES_3189, MTES_0590, MTES_0143, MTES_1885, MTES_0144, MTES_2457, MetaCyc_GJFH_225_MONOMER, MTES_2624, MTES_2664, MTES_2362, MTES_2666, MTES_2625, MTES_2663, MTES_1051, MTES_0597, MTES_1634